31800 (SBRG/Pseudomonas_putida_GEMs): Fatty acid activation
Organism: an organism or community that the file does not name
7 reactions and 2 genes.
The model file names no subsystems; reactions are grouped by the subsystem or pathway that their identifiers have in BiGG, VMH, KEGG or MetaCyc, so a group may be only a fragment of its pathway.

reaction | equation | compartment | EC | gene rule | PMID
FACOAL160: C160 fatty acid activation | ATP + CoA + Hexadecanoate (n-C16:0) => AMP + Palmitoyl-CoA (n-C16:0CoA) + Diphosphate | cytosol | 6.2.1.3 | PP_4549 or PP_4550 | -
FACOAL161: fatty acid CoA ligase hexadecenoate | ATP + CoA + Hexadecenoate (n-C16:1) => AMP + Hexadecenoyl-CoA (n-C16:1CoA) + Diphosphate | cytosol | 6.2.1.3 | PP_4549 or PP_4550 | -
FACOAL180: C180 fatty acid activation | ATP + CoA + Octadecanoate (n-C18:0) => AMP + Diphosphate + Stearoyl-CoA (n-C18:0CoA) | cytosol | 6.2.1.3 | PP_4549 or PP_4550 | -
FACOAL1812: fatty acid CoA ligase | ATP + CoA + Vaccenic acid => AMP + Diphosphate + Vaccenyl coenzyme A | cytosol | 6.2.1.3 | PP_4549 or PP_4550 | -
FACOAL181: C181 fatty acid activation | ATP + CoA + Octadecenoate (n-C18:1) => AMP + Octadecenoyl-CoA (n-C18:1CoA) + Diphosphate | cytosol | 6.2.1.3 | PP_4549 or PP_4550 | -
FACOAL1821: fatty acid CoA ligase | ATP + CoA + Linoleic acid (all cis C18:2) n-6 => AMP + Linoleic coenzyme A + Diphosphate | cytosol | 6.2.1.3 | PP_4549 or PP_4550 | -
FACOAL80: fatty acid CoA ligase octanoate | ATP + CoA + Octanoate (n-C8:0) => AMP + Octanoyl-CoA (n-C8:0CoA) + Diphosphate | cytosol | 6.2.1.2 | PP_4549 or PP_4550 | -

Genes: PP_4549, PP_4550